Dialister_succinatiphilus (ChildrenGutMicrobialGEMs): genome-scale metabolic model of Dialister succinatiphilus

The model has 987 reactions, 949 metabolites and 0 genes. Metabolites by compartment: cyrosol 842, extracellular 107.

Subsystems (reactions, genes):
- Reactions with no subsystem: 407, 0
- Exchange and demand reactions: 112, 0
- Purine metabolism: 44, 0
- Porphyrin and chlorophyll metabolism: 43, 0
- Pyrimidine metabolism: 41, 0
- Lipopolysaccharide biosynthesis: 18, 0
- Phenylalanine, tyrosine and tryptophan biosynthesis: 18, 0
- Fatty acid biosynthesis: 17, 0
- Glycine, serine and threonine metabolism: 16, 0
- Cysteine and methionine metabolism: 15, 0
- Folate biosynthesis: 15, 0
- Arginine and proline metabolism: 13, 0
- Terpenoid backbone biosynthesis: 12, 0
- Fatty acid elongation: 12, 0
- Histidine metabolism: 11, 0
- Alanine, aspartate and glutamate metabolism: 10, 0
- Glycolysis / Gluconeogenesis: 10, 0
- Pantothenate and CoA biosynthesis: 10, 0
- Ubiquinone and other terpenoid-quinone biosynthesis: 10, 0
- Riboflavin metabolism: 9, 0
- Nicotinate and nicotinamide metabolism: 9, 0
- Amino sugar and nucleotide sugar metabolism: 8, 0
- Lysine biosynthesis: 8, 0
- Pentose phosphate pathway: 8, 0
- One carbon pool by folate: 8, 0
- Vitamin B6 metabolism: 7, 0
- Valine, leucine and isoleucine degradation: 7, 0
- Pyruvate metabolism: 7, 0
- Thiamine metabolism: 6, 0
- Galactose metabolism: 5, 0
- Peptidoglycan biosynthesis: 5, 0
- Valine, leucine and isoleucine biosynthesis: 5, 0
- Nitrogen metabolism: 5, 0
- Streptomycin biosynthesis: 4, 0
- Biotin metabolism: 4, 0
- Tryptophan metabolism: 4, 0
- Benzoate degradation: 3, 0
- Lysine degradation: 3, 0
- D-Glutamine and D-glutamate metabolism: 3, 0
- Glycerolipid metabolism: 3, 0
- Methane metabolism: 3, 0
- Glutathione metabolism: 3, 0
- D-Alanine metabolism: 2, 0
- beta-Alanine metabolism: 2, 0
- Phenylalanine metabolism: 2, 0
- Glycerophospholipid metabolism: 2, 0
- Butanoate metabolism: 2, 0
- Carbon fixation in photosynthetic organisms: 2, 0
- Fructose and mannose metabolism: 2, 0
- Fatty acid degradation: 2, 0
- Citrate cycle (TCA cycle): 2, 0
- Pentose and glucuronate interconversions: 2, 0
- Glyoxylate and dicarboxylate metabolism: 2, 0
- Tropane, piperidine and pyridine alkaloid biosynthesis: 1, 0
- Toluene degradation: 1, 0
- Biosynthesis of amino acids: 1, 0
- Starch and sucrose metabolism: 1, 0

Biomass reaction GramNegativeBiomass auto biomass: 0.211073 L-Threonine + 0.50987 Glycine + 0.00309647 CoA + 0.246697 L-Arginine + 0.00309647 NAD + 0.127801 L-Methionine + 35.5403 H2O + 0.427934 L-Alanine + 40.1102 ATP + 0.00309647 ACP + 0.00309647 Pyridoxal phosphate + 0.352233 L-Valine + 0.00309647 NADP + 0.135407 GTP + 0.00309647 Riboflavin + 0.219088 L-Glutamate + 0.0761465 L-Cysteine + 0.200831 L-Aspartate + 0.179456 L-Serine + 0.0841036 CTP + 0.184355 L-Proline + 0.0250106 Bactoprenyl diphosphate + 0.0250106 Peptidoglycan polymer (n subunits) + 0.00309647 Putrescine + 0.00309647 Spermidine + 0.219088 L-Glutamine + 0.0158734 dATP + 0.00309647 GSH + 0.0158734 TTP + 0.120677 L-Tyrosine + 0.00309647 Tetrahydrofolate + 0.00309647 K+ + 0.00309647 S-Adenosyl-L-methionine + Protein biosynthesis + 0.00309647 5-Methyltetrahydrofolate + 0.0908319 UTP + 0.00309647 10-Formyltetrahydrofolate + DNA replication + 0.00309647 Co2+ + 0.200831 L-Asparagine + 0.00309647 FAD + 0.0472019 L-Tryptophan + 0.0161678 dCTP + 0.375389 L-Leucine + 0.00309647 Calomide + RNA transcription + 0.241799 L-Isoleucine + 0.154519 L-Phenylalanine + 0.010648 Dianteisoheptadecanoylphosphatidylethanolamine + 0.0161678 dGTP + 0.00309647 Ubiquinone-8 + 0.0792636 L-Histidine + 0.00309647 Fe2+ + 0.00309647 fe3 + 0.00309647 Cl- + 0.010648 Diisoheptadecanoylphosphatidylethanolamine + 0.010648 phosphatidylethanolamine dioctadecanoyl + 0.00309647 Zn2+ + 0.285438 L-Lysine + 0.00309647 Menaquinone 8 + 0.00309647 Sulfate + 0.00309647 Cu2+ + 0.00309647 TPP + 0.00309647 Mg + 0.010648 Dianteisoheptadecanoylphosphatidylglycerol + 0.00309647 2-Demethylmenaquinone 8 + 0.010648 Diisoheptadecanoylphosphatidylglycerol + 0.0250106 core oligosaccharide lipid A + 0.00309647 Siroheme + 0.010648 Stearoylcardiolipin (B. subtilis) + 0.00309647 Mn2+ + 0.010648 Phosphatidylglycerol dioctadecanoyl + 0.010648 Isoheptadecanoylcardiolipin (B. subtilis) + 0.00309647 Ca2+ + 0.010648 Anteisoheptadecanoylcardiolipin (B. subtilis) + 0.00309647 Heme => 0.4846 PPi + 40 H+ + 39.9969 Phosphate + 40 ADP + 0.0250106 Peptidoglycan polymer (n-1 subunits) + 0.00309647 Dimethylbenzimidazole + 0.00309647 apo-ACP + 0.00309647 Cobinamide + Biomass